One subsystem of Model Exported from COBRA Toolbox (emilpaulitz/PCM), a genome-scale metabolic model of an organism or community that the file does not name: 5926 reactions and 125 genes (part 168 of 223).

reaction | equation | compartment | EC | gene rule | PMID
photosystem II | 2 H2O, water [chloroplast] + 4 H+, proton [chloroplast] + 4 Photon [chloroplast] + 2 Plastoquinone-9 [chloroplast] + 0.00847227 prot_G00024 [chloroplast] + 0.00585607 prot_G00137 [chloroplast] + 0.00852701 prot_G00232 [chloroplast] + 0.0043989 prot_G00284 [chloroplast] + 0.00411388 prot_G00503 [chloroplast] + 0.00354605 prot_G00579 [chloroplast] + 0.0105973 prot_G00800 [chloroplast] + 0.00334461 prot_G00816 [chloroplast] + 0.00747528 prot_G01199 [chloroplast] + 0.0266649 prot_G01696 [chloroplast] + 0.0118793 prot_G01726 [chloroplast] + 0.0170967 prot_G01731 [chloroplast] + 0.0033811 prot_G01740 [chloroplast] + 0.0144323 prot_P56761 [chloroplast] + 0.00342562 prot_P56779 [chloroplast] + 0.00150243 prot_P56781 [chloroplast] + 0.0025454 prot_P56782 [chloroplast] + 0.00239724 prot_P56790 [chloroplast] + 0.00163125 prot_P60129 [chloroplast] + 0.00139477 prot_P61839 [chloroplast] + 0.00161446 prot_P62095 [chloroplast] + 0.00152104 prot_P62100 [chloroplast] + 0.00138054 prot_P62109 [chloroplast] + 0.00172321 prot_P62113 [chloroplast] => O2, oxygen [chloroplast] + 4 H+, proton [thylakoidLumen] + 2 Plastoquinol-9 [chloroplast] | several | 1.10.3.9 | ATTanz_1_CG10040 and ATTanz_1_CG10590 and ATTanz_1_CG11160 and ATTanz_1_CG11450 and ATTanz_1_1G15490 and ATTanz_1_1G42390 and ATTanz_1_1G59910 and ATTanz_1_1G70640 and ATTanz_1_2G14190 and ATTanz_1_2G29960 and ATTanz_1_3G30260 and ATTanz_1_3G46540 and ATTanz_1_4G14150 and AtCg00070 and AtCg00080 and AtCg00220 and AtCg00270 and AtCg00300 and AtCg00550 and AtCg00560 and AtCg00570 and AtCg00580 and AtCg00690 and AtCg00700 | -
photosystem II | 2 H2O, water [chloroplast] + 4 H+, proton [chloroplast] + 4 Photon [chloroplast] + 2 Plastoquinone-9 [chloroplast] + 0.00847227 prot_G00024 [chloroplast] + 0.00585607 prot_G00137 [chloroplast] + 0.00852701 prot_G00232 [chloroplast] + 0.0043989 prot_G00284 [chloroplast] + 0.00411388 prot_G00503 [chloroplast] + 0.00354605 prot_G00579 [chloroplast] + 0.0105973 prot_G00800 [chloroplast] + 0.00334461 prot_G00816 [chloroplast] + 0.00747528 prot_G01199 [chloroplast] + 0.0266649 prot_G01696 [chloroplast] + 0.0170967 prot_G01717 [chloroplast] + 0.0033811 prot_G01722 [chloroplast] + 0.0118793 prot_G01726 [chloroplast] + 0.0144323 prot_P56761 [chloroplast] + 0.00342562 prot_P56779 [chloroplast] + 0.00150243 prot_P56781 [chloroplast] + 0.0025454 prot_P56782 [chloroplast] + 0.00239724 prot_P56790 [chloroplast] + 0.00163125 prot_P60129 [chloroplast] + 0.00139477 prot_P61839 [chloroplast] + 0.00161446 prot_P62095 [chloroplast] + 0.00152104 prot_P62100 [chloroplast] + 0.00138054 prot_P62109 [chloroplast] + 0.00172321 prot_P62113 [chloroplast] => O2, oxygen [chloroplast] + 4 H+, proton [thylakoidLumen] + 2 Plastoquinol-9 [chloroplast] | several | 1.10.3.9 | ATTanz_1_CG10040 and ATTanz_1_CG10590 and ATTanz_1_CG11150 and ATTanz_1_CG11460 and ATTanz_1_1G15490 and ATTanz_1_1G42390 and ATTanz_1_1G59910 and ATTanz_1_1G70640 and ATTanz_1_2G14190 and ATTanz_1_2G29960 and ATTanz_1_3G30260 and ATTanz_1_3G46540 and ATTanz_1_4G14150 and AtCg00070 and AtCg00080 and AtCg00220 and AtCg00270 and AtCg00300 and AtCg00550 and AtCg00560 and AtCg00570 and AtCg00580 and AtCg00690 and AtCg00700 | -
photosystem II | 2 H2O, water [chloroplast] + 4 H+, proton [chloroplast] + 4 Photon [chloroplast] + 2 Plastoquinone-9 [chloroplast] + 0.00847227 prot_G00024 [chloroplast] + 0.00585607 prot_G00137 [chloroplast] + 0.00852701 prot_G00232 [chloroplast] + 0.0043989 prot_G00284 [chloroplast] + 0.00411388 prot_G00503 [chloroplast] + 0.00354605 prot_G00579 [chloroplast] + 0.0105973 prot_G00800 [chloroplast] + 0.00334461 prot_G00816 [chloroplast] + 0.00747528 prot_G01199 [chloroplast] + 0.0118793 prot_G01589 [chloroplast] + 0.0033811 prot_G01636 [chloroplast] + 0.0266649 prot_G01698 [chloroplast] + 0.0167511 prot_G01767 [chloroplast] + 0.0144323 prot_P56761 [chloroplast] + 0.00342562 prot_P56779 [chloroplast] + 0.00150243 prot_P56781 [chloroplast] + 0.0025454 prot_P56782 [chloroplast] + 0.00239724 prot_P56790 [chloroplast] + 0.00163125 prot_P60129 [chloroplast] + 0.00139477 prot_P61839 [chloroplast] + 0.00161446 prot_P62095 [chloroplast] + 0.00152104 prot_P62100 [chloroplast] + 0.00138054 prot_P62109 [chloroplast] + 0.00172321 prot_P62113 [chloroplast] => O2, oxygen [chloroplast] + 4 H+, proton [thylakoidLumen] + 2 Plastoquinol-9 [chloroplast] | several | 1.10.3.9 | ATTanz_1_CG10300 and ATTanz_1_CG10540 and ATTanz_1_CG11040 and ATTanz_1_CG11350 and ATTanz_1_1G15490 and ATTanz_1_1G42390 and ATTanz_1_1G59910 and ATTanz_1_1G70640 and ATTanz_1_2G14190 and ATTanz_1_2G29960 and ATTanz_1_3G30260 and ATTanz_1_3G46540 and ATTanz_1_4G14150 and AtCg00070 and AtCg00080 and AtCg00220 and AtCg00270 and AtCg00300 and AtCg00550 and AtCg00560 and AtCg00570 and AtCg00580 and AtCg00690 and AtCg00700 | -
photosystem II | 2 H2O, water [chloroplast] + 4 H+, proton [chloroplast] + 4 Photon [chloroplast] + 2 Plastoquinone-9 [chloroplast] + 0.00847227 prot_G00024 [chloroplast] + 0.00585607 prot_G00137 [chloroplast] + 0.00852701 prot_G00232 [chloroplast] + 0.0043989 prot_G00284 [chloroplast] + 0.00411388 prot_G00503 [chloroplast] + 0.00354605 prot_G00579 [chloroplast] + 0.0105973 prot_G00800 [chloroplast] + 0.00334461 prot_G00816 [chloroplast] + 0.00747528 prot_G01199 [chloroplast] + 0.0118793 prot_G01589 [chloroplast] + 0.0170967 prot_G01601 [chloroplast] + 0.0266649 prot_G01698 [chloroplast] + 0.0033811 prot_G01765 [chloroplast] + 0.0144323 prot_P56761 [chloroplast] + 0.00342562 prot_P56779 [chloroplast] + 0.00150243 prot_P56781 [chloroplast] + 0.0025454 prot_P56782 [chloroplast] + 0.00239724 prot_P56790 [chloroplast] + 0.00163125 prot_P60129 [chloroplast] + 0.00139477 prot_P61839 [chloroplast] + 0.00161446 prot_P62095 [chloroplast] + 0.00152104 prot_P62100 [chloroplast] + 0.00138054 prot_P62109 [chloroplast] + 0.00172321 prot_P62113 [chloroplast] => O2, oxygen [chloroplast] + 4 H+, proton [thylakoidLumen] + 2 Plastoquinol-9 [chloroplast] | several | 1.10.3.9 | ATTanz_1_CG10300 and ATTanz_1_CG10540 and ATTanz_1_CG11030 and ATTanz_1_CG11360 and ATTanz_1_1G15490 and ATTanz_1_1G42390 and ATTanz_1_1G59910 and ATTanz_1_1G70640 and ATTanz_1_2G14190 and ATTanz_1_2G29960 and ATTanz_1_3G30260 and ATTanz_1_3G46540 and ATTanz_1_4G14150 and AtCg00070 and AtCg00080 and AtCg00220 and AtCg00270 and AtCg00300 and AtCg00550 and AtCg00560 and AtCg00570 and AtCg00580 and AtCg00690 and AtCg00700 | -
photosystem II | 2 H2O, water [chloroplast] + 4 H+, proton [chloroplast] + 4 Photon [chloroplast] + 2 Plastoquinone-9 [chloroplast] + 0.00847227 prot_G00024 [chloroplast] + 0.00585607 prot_G00137 [chloroplast] + 0.00852701 prot_G00232 [chloroplast] + 0.0043989 prot_G00284 [chloroplast] + 0.00411388 prot_G00503 [chloroplast] + 0.00354605 prot_G00579 [chloroplast] + 0.0105973 prot_G00800 [chloroplast] + 0.00334461 prot_G00816 [chloroplast] + 0.00747528 prot_G01199 [chloroplast] + 0.0033811 prot_G01568 [chloroplast] + 0.0118793 prot_G01589 [chloroplast] + 0.0266649 prot_G01698 [chloroplast] + 0.0170967 prot_G01731 [chloroplast] + 0.0144323 prot_P56761 [chloroplast] + 0.00342562 prot_P56779 [chloroplast] + 0.00150243 prot_P56781 [chloroplast] + 0.0025454 prot_P56782 [chloroplast] + 0.00239724 prot_P56790 [chloroplast] + 0.00163125 prot_P60129 [chloroplast] + 0.00139477 prot_P61839 [chloroplast] + 0.00161446 prot_P62095 [chloroplast] + 0.00152104 prot_P62100 [chloroplast] + 0.00138054 prot_P62109 [chloroplast] + 0.00172321 prot_P62113 [chloroplast] => O2, oxygen [chloroplast] + 4 H+, proton [thylakoidLumen] + 2 Plastoquinol-9 [chloroplast] | several | 1.10.3.9 | ATTanz_1_CG10300 and ATTanz_1_CG10540 and ATTanz_1_CG10940 and ATTanz_1_CG11450 and ATTanz_1_1G15490 and ATTanz_1_1G42390 and ATTanz_1_1G59910 and ATTanz_1_1G70640 and ATTanz_1_2G14190 and ATTanz_1_2G29960 and ATTanz_1_3G30260 and ATTanz_1_3G46540 and ATTanz_1_4G14150 and AtCg00070 and AtCg00080 and AtCg00220 and AtCg00270 and AtCg00300 and AtCg00550 and AtCg00560 and AtCg00570 and AtCg00580 and AtCg00690 and AtCg00700 | -
photosystem II | 2 H2O, water [chloroplast] + 4 H+, proton [chloroplast] + 4 Photon [chloroplast] + 2 Plastoquinone-9 [chloroplast] + 0.00847227 prot_G00024 [chloroplast] + 0.00585607 prot_G00137 [chloroplast] + 0.00852701 prot_G00232 [chloroplast] + 0.0043989 prot_G00284 [chloroplast] + 0.00411388 prot_G00503 [chloroplast] + 0.00354605 prot_G00579 [chloroplast] + 0.0105973 prot_G00800 [chloroplast] + 0.00334461 prot_G00816 [chloroplast] + 0.00747528 prot_G01199 [chloroplast] + 0.0118793 prot_G01589 [chloroplast] + 0.0170967 prot_G01639 [chloroplast] + 0.0266649 prot_G01698 [chloroplast] + 0.0033811 prot_G01722 [chloroplast] + 0.0144323 prot_P56761 [chloroplast] + 0.00342562 prot_P56779 [chloroplast] + 0.00150243 prot_P56781 [chloroplast] + 0.0025454 prot_P56782 [chloroplast] + 0.00239724 prot_P56790 [chloroplast] + 0.00163125 prot_P60129 [chloroplast] + 0.00139477 prot_P61839 [chloroplast] + 0.00161446 prot_P62095 [chloroplast] + 0.00152104 prot_P62100 [chloroplast] + 0.00138054 prot_P62109 [chloroplast] + 0.00172321 prot_P62113 [chloroplast] => O2, oxygen [chloroplast] + 4 H+, proton [thylakoidLumen] + 2 Plastoquinol-9 [chloroplast] | several | 1.10.3.9 | ATTanz_1_CG10300 and ATTanz_1_CG10540 and ATTanz_1_CG10930 and ATTanz_1_CG11460 and ATTanz_1_1G15490 and ATTanz_1_1G42390 and ATTanz_1_1G59910 and ATTanz_1_1G70640 and ATTanz_1_2G14190 and ATTanz_1_2G29960 and ATTanz_1_3G30260 and ATTanz_1_3G46540 and ATTanz_1_4G14150 and AtCg00070 and AtCg00080 and AtCg00220 and AtCg00270 and AtCg00300 and AtCg00550 and AtCg00560 and AtCg00570 and AtCg00580 and AtCg00690 and AtCg00700 | -
photosystem II | 2 H2O, water [chloroplast] + 4 H+, proton [chloroplast] + 4 Photon [chloroplast] + 2 Plastoquinone-9 [chloroplast] + 0.00847227 prot_G00024 [chloroplast] + 0.00585607 prot_G00137 [chloroplast] + 0.00852701 prot_G00232 [chloroplast] + 0.0043989 prot_G00284 [chloroplast] + 0.00411388 prot_G00503 [chloroplast] + 0.00354605 prot_G00579 [chloroplast] + 0.0105973 prot_G00800 [chloroplast] + 0.00334461 prot_G00816 [chloroplast] + 0.00747528 prot_G01199 [chloroplast] + 0.0118793 prot_G01589 [chloroplast] + 0.0170967 prot_G01639 [chloroplast] + 0.0033811 prot_G01684 [chloroplast] + 0.014829 prot_G01779 [chloroplast] + 0.0144323 prot_P56761 [chloroplast] + 0.00342562 prot_P56779 [chloroplast] + 0.00150243 prot_P56781 [chloroplast] + 0.0025454 prot_P56782 [chloroplast] + 0.00239724 prot_P56790 [chloroplast] + 0.00163125 prot_P60129 [chloroplast] + 0.00139477 prot_P61839 [chloroplast] + 0.00161446 prot_P62095 [chloroplast] + 0.00152104 prot_P62100 [chloroplast] + 0.00138054 prot_P62109 [chloroplast] + 0.00172321 prot_P62113 [chloroplast] => O2, oxygen [chloroplast] + 4 H+, proton [thylakoidLumen] + 2 Plastoquinol-9 [chloroplast] | several | 1.10.3.9 | ATTanz_1_CG10300 and ATTanz_1_CG10430 and ATTanz_1_CG10930 and ATTanz_1_CG11570 and ATTanz_1_1G15490 and ATTanz_1_1G42390 and ATTanz_1_1G59910 and ATTanz_1_1G70640 and ATTanz_1_2G14190 and ATTanz_1_2G29960 and ATTanz_1_3G30260 and ATTanz_1_3G46540 and ATTanz_1_4G14150 and AtCg00070 and AtCg00080 and AtCg00220 and AtCg00270 and AtCg00300 and AtCg00550 and AtCg00560 and AtCg00570 and AtCg00580 and AtCg00690 and AtCg00700 | -
photosystem II | 2 H2O, water [chloroplast] + 4 H+, proton [chloroplast] + 4 Photon [chloroplast] + 2 Plastoquinone-9 [chloroplast] + 0.00847227 prot_G00024 [chloroplast] + 0.00585607 prot_G00137 [chloroplast] + 0.00852701 prot_G00232 [chloroplast] + 0.0043989 prot_G00284 [chloroplast] + 0.00411388 prot_G00503 [chloroplast] + 0.00354605 prot_G00579 [chloroplast] + 0.00334461 prot_G00816 [chloroplast] + 0.00721216 prot_G01079 [chloroplast] + 0.0106338 prot_G01365 [chloroplast] + 0.0033811 prot_G01684 [chloroplast] + 0.0118793 prot_G01726 [chloroplast] + 0.0167511 prot_G01767 [chloroplast] + 0.014829 prot_G01779 [chloroplast] + 0.0144323 prot_P56761 [chloroplast] + 0.00342562 prot_P56779 [chloroplast] + 0.00150243 prot_P56781 [chloroplast] + 0.0025454 prot_P56782 [chloroplast] + 0.00239724 prot_P56790 [chloroplast] + 0.00163125 prot_P60129 [chloroplast] + 0.00139477 prot_P61839 [chloroplast] + 0.00161446 prot_P62095 [chloroplast] + 0.00152104 prot_P62100 [chloroplast] + 0.00138054 prot_P62109 [chloroplast] + 0.00172321 prot_P62113 [chloroplast] => O2, oxygen [chloroplast] + 4 H+, proton [thylakoidLumen] + 2 Plastoquinol-9 [chloroplast] | several | 1.10.3.9 | ATTanz_1_CG10040 and ATTanz_1_CG10430 and ATTanz_1_CG11350 and ATTanz_1_CG11570 and ATTanz_1_1G15490 and ATTanz_1_1G42390 and ATTanz_1_1G59910 and ATTanz_1_1G70640 and ATTanz_1_2G14190 and ATTanz_1_2G29960 and ATTanz_1_3G30260 and ATTanz_1_4G28350 and ATTanz_1_5G66040 and AtCg00070 and AtCg00080 and AtCg00220 and AtCg00270 and AtCg00300 and AtCg00550 and AtCg00560 and AtCg00570 and AtCg00580 and AtCg00690 and AtCg00700 | -
photosystem II | 2 H2O, water [chloroplast] + 4 H+, proton [chloroplast] + 4 Photon [chloroplast] + 2 Plastoquinone-9 [chloroplast] + 0.00847227 prot_G00024 [chloroplast] + 0.00585607 prot_G00137 [chloroplast] + 0.00852701 prot_G00232 [chloroplast] + 0.0043989 prot_G00284 [chloroplast] + 0.00411388 prot_G00503 [chloroplast] + 0.00354605 prot_G00579 [chloroplast] + 0.0105973 prot_G00800 [chloroplast] + 0.00334461 prot_G00816 [chloroplast] + 0.00747528 prot_G01199 [chloroplast] + 0.0170967 prot_G01639 [chloroplast] + 0.0033811 prot_G01684 [chloroplast] + 0.0266649 prot_G01698 [chloroplast] + 0.0118793 prot_G01706 [chloroplast] + 0.0144323 prot_P56761 [chloroplast] + 0.00342562 prot_P56779 [chloroplast] + 0.00150243 prot_P56781 [chloroplast] + 0.0025454 prot_P56782 [chloroplast] + 0.00239724 prot_P56790 [chloroplast] + 0.00163125 prot_P60129 [chloroplast] + 0.00139477 prot_P61839 [chloroplast] + 0.00161446 prot_P62095 [chloroplast] + 0.00152104 prot_P62100 [chloroplast] + 0.00138054 prot_P62109 [chloroplast] + 0.00172321 prot_P62113 [chloroplast] => O2, oxygen [chloroplast] + 4 H+, proton [thylakoidLumen] + 2 Plastoquinol-9 [chloroplast] | several | 1.10.3.9 | ATTanz_1_CG10190 and ATTanz_1_CG10540 and ATTanz_1_CG10930 and ATTanz_1_CG11570 and ATTanz_1_1G15490 and ATTanz_1_1G42390 and ATTanz_1_1G59910 and ATTanz_1_1G70640 and ATTanz_1_2G14190 and ATTanz_1_2G29960 and ATTanz_1_3G30260 and ATTanz_1_3G46540 and ATTanz_1_4G14150 and AtCg00070 and AtCg00080 and AtCg00220 and AtCg00270 and AtCg00300 and AtCg00550 and AtCg00560 and AtCg00570 and AtCg00580 and AtCg00690 and AtCg00700 | -
photosystem II | 2 H2O, water [chloroplast] + 4 H+, proton [chloroplast] + 4 Photon [chloroplast] + 2 Plastoquinone-9 [chloroplast] + 0.00847227 prot_G00024 [chloroplast] + 0.00585607 prot_G00137 [chloroplast] + 0.00852701 prot_G00232 [chloroplast] + 0.0043989 prot_G00284 [chloroplast] + 0.00411388 prot_G00503 [chloroplast] + 0.00354605 prot_G00579 [chloroplast] + 0.0105973 prot_G00800 [chloroplast] + 0.00334461 prot_G00816 [chloroplast] + 0.00747528 prot_G01199 [chloroplast] + 0.0033811 prot_G01664 [chloroplast] + 0.0118793 prot_G01706 [chloroplast] + 0.0167511 prot_G01767 [chloroplast] + 0.014829 prot_G01779 [chloroplast] + 0.0144323 prot_P56761 [chloroplast] + 0.00342562 prot_P56779 [chloroplast] + 0.00150243 prot_P56781 [chloroplast] + 0.0025454 prot_P56782 [chloroplast] + 0.00239724 prot_P56790 [chloroplast] + 0.00163125 prot_P60129 [chloroplast] + 0.00139477 prot_P61839 [chloroplast] + 0.00161446 prot_P62095 [chloroplast] + 0.00152104 prot_P62100 [chloroplast] + 0.00138054 prot_P62109 [chloroplast] + 0.00172321 prot_P62113 [chloroplast] => O2, oxygen [chloroplast] + 4 H+, proton [thylakoidLumen] + 2 Plastoquinol-9 [chloroplast] | several | 1.10.3.9 | ATTanz_1_CG10190 and ATTanz_1_CG10430 and ATTanz_1_CG11260 and ATTanz_1_CG11350 and ATTanz_1_1G15490 and ATTanz_1_1G42390 and ATTanz_1_1G59910 and ATTanz_1_1G70640 and ATTanz_1_2G14190 and ATTanz_1_2G29960 and ATTanz_1_3G30260 and ATTanz_1_3G46540 and ATTanz_1_4G14150 and AtCg00070 and AtCg00080 and AtCg00220 and AtCg00270 and AtCg00300 and AtCg00550 and AtCg00560 and AtCg00570 and AtCg00580 and AtCg00690 and AtCg00700 | -
photosystem II | 2 H2O, water [chloroplast] + 4 H+, proton [chloroplast] + 4 Photon [chloroplast] + 2 Plastoquinone-9 [chloroplast] + 0.00847227 prot_G00024 [chloroplast] + 0.00585607 prot_G00137 [chloroplast] + 0.00852701 prot_G00232 [chloroplast] + 0.0043989 prot_G00284 [chloroplast] + 0.00411388 prot_G00503 [chloroplast] + 0.00354605 prot_G00579 [chloroplast] + 0.0105973 prot_G00800 [chloroplast] + 0.00334461 prot_G00816 [chloroplast] + 0.00747528 prot_G01199 [chloroplast] + 0.0170967 prot_G01673 [chloroplast] + 0.0118793 prot_G01706 [chloroplast] + 0.0033811 prot_G01765 [chloroplast] + 0.014829 prot_G01779 [chloroplast] + 0.0144323 prot_P56761 [chloroplast] + 0.00342562 prot_P56779 [chloroplast] + 0.00150243 prot_P56781 [chloroplast] + 0.0025454 prot_P56782 [chloroplast] + 0.00239724 prot_P56790 [chloroplast] + 0.00163125 prot_P60129 [chloroplast] + 0.00139477 prot_P61839 [chloroplast] + 0.00161446 prot_P62095 [chloroplast] + 0.00152104 prot_P62100 [chloroplast] + 0.00138054 prot_P62109 [chloroplast] + 0.00172321 prot_P62113 [chloroplast] => O2, oxygen [chloroplast] + 4 H+, proton [thylakoidLumen] + 2 Plastoquinol-9 [chloroplast] | several | 1.10.3.9 | ATTanz_1_CG10190 and ATTanz_1_CG10430 and ATTanz_1_CG11250 and ATTanz_1_CG11360 and ATTanz_1_1G15490 and ATTanz_1_1G42390 and ATTanz_1_1G59910 and ATTanz_1_1G70640 and ATTanz_1_2G14190 and ATTanz_1_2G29960 and ATTanz_1_3G30260 and ATTanz_1_3G46540 and ATTanz_1_4G14150 and AtCg00070 and AtCg00080 and AtCg00220 and AtCg00270 and AtCg00300 and AtCg00550 and AtCg00560 and AtCg00570 and AtCg00580 and AtCg00690 and AtCg00700 | -
photosystem II | 2 H2O, water [chloroplast] + 4 H+, proton [chloroplast] + 4 Photon [chloroplast] + 2 Plastoquinone-9 [chloroplast] + 0.00847227 prot_G00024 [chloroplast] + 0.00585607 prot_G00137 [chloroplast] + 0.00852701 prot_G00232 [chloroplast] + 0.0043989 prot_G00284 [chloroplast] + 0.00411388 prot_G00503 [chloroplast] + 0.00354605 prot_G00579 [chloroplast] + 0.0105973 prot_G00800 [chloroplast] + 0.00334461 prot_G00816 [chloroplast] + 0.00747528 prot_G01199 [chloroplast] + 0.0118793 prot_G01706 [chloroplast] + 0.0170967 prot_G01731 [chloroplast] + 0.0033811 prot_G01740 [chloroplast] + 0.014829 prot_G01779 [chloroplast] + 0.0144323 prot_P56761 [chloroplast] + 0.00342562 prot_P56779 [chloroplast] + 0.00150243 prot_P56781 [chloroplast] + 0.0025454 prot_P56782 [chloroplast] + 0.00239724 prot_P56790 [chloroplast] + 0.00163125 prot_P60129 [chloroplast] + 0.00139477 prot_P61839 [chloroplast] + 0.00161446 prot_P62095 [chloroplast] + 0.00152104 prot_P62100 [chloroplast] + 0.00138054 prot_P62109 [chloroplast] + 0.00172321 prot_P62113 [chloroplast] => O2, oxygen [chloroplast] + 4 H+, proton [thylakoidLumen] + 2 Plastoquinol-9 [chloroplast] | several | 1.10.3.9 | ATTanz_1_CG10190 and ATTanz_1_CG10430 and ATTanz_1_CG11160 and ATTanz_1_CG11450 and ATTanz_1_1G15490 and ATTanz_1_1G42390 and ATTanz_1_1G59910 and ATTanz_1_1G70640 and ATTanz_1_2G14190 and ATTanz_1_2G29960 and ATTanz_1_3G30260 and ATTanz_1_3G46540 and ATTanz_1_4G14150 and AtCg00070 and AtCg00080 and AtCg00220 and AtCg00270 and AtCg00300 and AtCg00550 and AtCg00560 and AtCg00570 and AtCg00580 and AtCg00690 and AtCg00700 | -
photosystem II | 2 H2O, water [chloroplast] + 4 H+, proton [chloroplast] + 4 Photon [chloroplast] + 2 Plastoquinone-9 [chloroplast] + 0.00847227 prot_G00024 [chloroplast] + 0.00585607 prot_G00137 [chloroplast] + 0.00852701 prot_G00232 [chloroplast] + 0.0043989 prot_G00284 [chloroplast] + 0.00411388 prot_G00503 [chloroplast] + 0.00354605 prot_G00579 [chloroplast] + 0.0105973 prot_G00800 [chloroplast] + 0.00334461 prot_G00816 [chloroplast] + 0.00747528 prot_G01199 [chloroplast] + 0.0118793 prot_G01706 [chloroplast] + 0.0170967 prot_G01717 [chloroplast] + 0.0033811 prot_G01722 [chloroplast] + 0.014829 prot_G01779 [chloroplast] + 0.0144323 prot_P56761 [chloroplast] + 0.00342562 prot_P56779 [chloroplast] + 0.00150243 prot_P56781 [chloroplast] + 0.0025454 prot_P56782 [chloroplast] + 0.00239724 prot_P56790 [chloroplast] + 0.00163125 prot_P60129 [chloroplast] + 0.00139477 prot_P61839 [chloroplast] + 0.00161446 prot_P62095 [chloroplast] + 0.00152104 prot_P62100 [chloroplast] + 0.00138054 prot_P62109 [chloroplast] + 0.00172321 prot_P62113 [chloroplast] => O2, oxygen [chloroplast] + 4 H+, proton [thylakoidLumen] + 2 Plastoquinol-9 [chloroplast] | several | 1.10.3.9 | ATTanz_1_CG10190 and ATTanz_1_CG10430 and ATTanz_1_CG11150 and ATTanz_1_CG11460 and ATTanz_1_1G15490 and ATTanz_1_1G42390 and ATTanz_1_1G59910 and ATTanz_1_1G70640 and ATTanz_1_2G14190 and ATTanz_1_2G29960 and ATTanz_1_3G30260 and ATTanz_1_3G46540 and ATTanz_1_4G14150 and AtCg00070 and AtCg00080 and AtCg00220 and AtCg00270 and AtCg00300 and AtCg00550 and AtCg00560 and AtCg00570 and AtCg00580 and AtCg00690 and AtCg00700 | -
photosystem II | 2 H2O, water [chloroplast] + 4 H+, proton [chloroplast] + 4 Photon [chloroplast] + 2 Plastoquinone-9 [chloroplast] + 0.00847227 prot_G00024 [chloroplast] + 0.00585607 prot_G00137 [chloroplast] + 0.00852701 prot_G00232 [chloroplast] + 0.0043989 prot_G00284 [chloroplast] + 0.00411388 prot_G00503 [chloroplast] + 0.00354605 prot_G00579 [chloroplast] + 0.0105973 prot_G00800 [chloroplast] + 0.00334461 prot_G00816 [chloroplast] + 0.00747528 prot_G01199 [chloroplast] + 0.0170967 prot_G01601 [chloroplast] + 0.0033811 prot_G01684 [chloroplast] + 0.0266649 prot_G01696 [chloroplast] + 0.0118793 prot_G01726 [chloroplast] + 0.0144323 prot_P56761 [chloroplast] + 0.00342562 prot_P56779 [chloroplast] + 0.00150243 prot_P56781 [chloroplast] + 0.0025454 prot_P56782 [chloroplast] + 0.00239724 prot_P56790 [chloroplast] + 0.00163125 prot_P60129 [chloroplast] + 0.00139477 prot_P61839 [chloroplast] + 0.00161446 prot_P62095 [chloroplast] + 0.00152104 prot_P62100 [chloroplast] + 0.00138054 prot_P62109 [chloroplast] + 0.00172321 prot_P62113 [chloroplast] => O2, oxygen [chloroplast] + 4 H+, proton [thylakoidLumen] + 2 Plastoquinol-9 [chloroplast] | several | 1.10.3.9 | ATTanz_1_CG10040 and ATTanz_1_CG10590 and ATTanz_1_CG11030 and ATTanz_1_CG11570 and ATTanz_1_1G15490 and ATTanz_1_1G42390 and ATTanz_1_1G59910 and ATTanz_1_1G70640 and ATTanz_1_2G14190 and ATTanz_1_2G29960 and ATTanz_1_3G30260 and ATTanz_1_3G46540 and ATTanz_1_4G14150 and AtCg00070 and AtCg00080 and AtCg00220 and AtCg00270 and AtCg00300 and AtCg00550 and AtCg00560 and AtCg00570 and AtCg00580 and AtCg00690 and AtCg00700 | -
photosystem II | 2 H2O, water [chloroplast] + 4 H+, proton [chloroplast] + 4 Photon [chloroplast] + 2 Plastoquinone-9 [chloroplast] + 0.00847227 prot_G00024 [chloroplast] + 0.00585607 prot_G00137 [chloroplast] + 0.00852701 prot_G00232 [chloroplast] + 0.0043989 prot_G00284 [chloroplast] + 0.00411388 prot_G00503 [chloroplast] + 0.00354605 prot_G00579 [chloroplast] + 0.0105973 prot_G00800 [chloroplast] + 0.00334461 prot_G00816 [chloroplast] + 0.00747528 prot_G01199 [chloroplast] + 0.0118793 prot_G01589 [chloroplast] + 0.0033811 prot_G01636 [chloroplast] + 0.0170967 prot_G01731 [chloroplast] + 0.014829 prot_G01779 [chloroplast] + 0.0144323 prot_P56761 [chloroplast] + 0.00342562 prot_P56779 [chloroplast] + 0.00150243 prot_P56781 [chloroplast] + 0.0025454 prot_P56782 [chloroplast] + 0.00239724 prot_P56790 [chloroplast] + 0.00163125 prot_P60129 [chloroplast] + 0.00139477 prot_P61839 [chloroplast] + 0.00161446 prot_P62095 [chloroplast] + 0.00152104 prot_P62100 [chloroplast] + 0.00138054 prot_P62109 [chloroplast] + 0.00172321 prot_P62113 [chloroplast] => O2, oxygen [chloroplast] + 4 H+, proton [thylakoidLumen] + 2 Plastoquinol-9 [chloroplast] | several | 1.10.3.9 | ATTanz_1_CG10300 and ATTanz_1_CG10430 and ATTanz_1_CG11040 and ATTanz_1_CG11450 and ATTanz_1_1G15490 and ATTanz_1_1G42390 and ATTanz_1_1G59910 and ATTanz_1_1G70640 and ATTanz_1_2G14190 and ATTanz_1_2G29960 and ATTanz_1_3G30260 and ATTanz_1_3G46540 and ATTanz_1_4G14150 and AtCg00070 and AtCg00080 and AtCg00220 and AtCg00270 and AtCg00300 and AtCg00550 and AtCg00560 and AtCg00570 and AtCg00580 and AtCg00690 and AtCg00700 | -
photosystem II | 2 H2O, water [chloroplast] + 4 H+, proton [chloroplast] + 4 Photon [chloroplast] + 2 Plastoquinone-9 [chloroplast] + 0.00847227 prot_G00024 [chloroplast] + 0.00585607 prot_G00137 [chloroplast] + 0.00852701 prot_G00232 [chloroplast] + 0.0043989 prot_G00284 [chloroplast] + 0.00411388 prot_G00503 [chloroplast] + 0.00354605 prot_G00579 [chloroplast] + 0.0105973 prot_G00800 [chloroplast] + 0.00334461 prot_G00816 [chloroplast] + 0.00747528 prot_G01199 [chloroplast] + 0.0118793 prot_G01589 [chloroplast] + 0.0170967 prot_G01601 [chloroplast] + 0.0033811 prot_G01722 [chloroplast] + 0.014829 prot_G01779 [chloroplast] + 0.0144323 prot_P56761 [chloroplast] + 0.00342562 prot_P56779 [chloroplast] + 0.00150243 prot_P56781 [chloroplast] + 0.0025454 prot_P56782 [chloroplast] + 0.00239724 prot_P56790 [chloroplast] + 0.00163125 prot_P60129 [chloroplast] + 0.00139477 prot_P61839 [chloroplast] + 0.00161446 prot_P62095 [chloroplast] + 0.00152104 prot_P62100 [chloroplast] + 0.00138054 prot_P62109 [chloroplast] + 0.00172321 prot_P62113 [chloroplast] => O2, oxygen [chloroplast] + 4 H+, proton [thylakoidLumen] + 2 Plastoquinol-9 [chloroplast] | several | 1.10.3.9 | ATTanz_1_CG10300 and ATTanz_1_CG10430 and ATTanz_1_CG11030 and ATTanz_1_CG11460 and ATTanz_1_1G15490 and ATTanz_1_1G42390 and ATTanz_1_1G59910 and ATTanz_1_1G70640 and ATTanz_1_2G14190 and ATTanz_1_2G29960 and ATTanz_1_3G30260 and ATTanz_1_3G46540 and ATTanz_1_4G14150 and AtCg00070 and AtCg00080 and AtCg00220 and AtCg00270 and AtCg00300 and AtCg00550 and AtCg00560 and AtCg00570 and AtCg00580 and AtCg00690 and AtCg00700 | -
photosystem II | 2 H2O, water [chloroplast] + 4 H+, proton [chloroplast] + 4 Photon [chloroplast] + 2 Plastoquinone-9 [chloroplast] + 0.00847227 prot_G00024 [chloroplast] + 0.00585607 prot_G00137 [chloroplast] + 0.00852701 prot_G00232 [chloroplast] + 0.0043989 prot_G00284 [chloroplast] + 0.00411388 prot_G00503 [chloroplast] + 0.00354605 prot_G00579 [chloroplast] + 0.0105973 prot_G00800 [chloroplast] + 0.00334461 prot_G00816 [chloroplast] + 0.00747528 prot_G01199 [chloroplast] + 0.0033811 prot_G01636 [chloroplast] + 0.0266649 prot_G01698 [chloroplast] + 0.0118793 prot_G01706 [chloroplast] + 0.0170967 prot_G01731 [chloroplast] + 0.0144323 prot_P56761 [chloroplast] + 0.00342562 prot_P56779 [chloroplast] + 0.00150243 prot_P56781 [chloroplast] + 0.0025454 prot_P56782 [chloroplast] + 0.00239724 prot_P56790 [chloroplast] + 0.00163125 prot_P60129 [chloroplast] + 0.00139477 prot_P61839 [chloroplast] + 0.00161446 prot_P62095 [chloroplast] + 0.00152104 prot_P62100 [chloroplast] + 0.00138054 prot_P62109 [chloroplast] + 0.00172321 prot_P62113 [chloroplast] => O2, oxygen [chloroplast] + 4 H+, proton [thylakoidLumen] + 2 Plastoquinol-9 [chloroplast] | several | 1.10.3.9 | ATTanz_1_CG10190 and ATTanz_1_CG10540 and ATTanz_1_CG11040 and ATTanz_1_CG11450 and ATTanz_1_1G15490 and ATTanz_1_1G42390 and ATTanz_1_1G59910 and ATTanz_1_1G70640 and ATTanz_1_2G14190 and ATTanz_1_2G29960 and ATTanz_1_3G30260 and ATTanz_1_3G46540 and ATTanz_1_4G14150 and AtCg00070 and AtCg00080 and AtCg00220 and AtCg00270 and AtCg00300 and AtCg00550 and AtCg00560 and AtCg00570 and AtCg00580 and AtCg00690 and AtCg00700 | -
photosystem II | 2 H2O, water [chloroplast] + 4 H+, proton [chloroplast] + 4 Photon [chloroplast] + 2 Plastoquinone-9 [chloroplast] + 0.00847227 prot_G00024 [chloroplast] + 0.00585607 prot_G00137 [chloroplast] + 0.00852701 prot_G00232 [chloroplast] + 0.0043989 prot_G00284 [chloroplast] + 0.00411388 prot_G00503 [chloroplast] + 0.00354605 prot_G00579 [chloroplast] + 0.0105973 prot_G00800 [chloroplast] + 0.00334461 prot_G00816 [chloroplast] + 0.00747528 prot_G01199 [chloroplast] + 0.0170967 prot_G01601 [chloroplast] + 0.0266649 prot_G01698 [chloroplast] + 0.0118793 prot_G01706 [chloroplast] + 0.0033811 prot_G01722 [chloroplast] + 0.0144323 prot_P56761 [chloroplast] + 0.00342562 prot_P56779 [chloroplast] + 0.00150243 prot_P56781 [chloroplast] + 0.0025454 prot_P56782 [chloroplast] + 0.00239724 prot_P56790 [chloroplast] + 0.00163125 prot_P60129 [chloroplast] + 0.00139477 prot_P61839 [chloroplast] + 0.00161446 prot_P62095 [chloroplast] + 0.00152104 prot_P62100 [chloroplast] + 0.00138054 prot_P62109 [chloroplast] + 0.00172321 prot_P62113 [chloroplast] => O2, oxygen [chloroplast] + 4 H+, proton [thylakoidLumen] + 2 Plastoquinol-9 [chloroplast] | several | 1.10.3.9 | ATTanz_1_CG10190 and ATTanz_1_CG10540 and ATTanz_1_CG11030 and ATTanz_1_CG11460 and ATTanz_1_1G15490 and ATTanz_1_1G42390 and ATTanz_1_1G59910 and ATTanz_1_1G70640 and ATTanz_1_2G14190 and ATTanz_1_2G29960 and ATTanz_1_3G30260 and ATTanz_1_3G46540 and ATTanz_1_4G14150 and AtCg00070 and AtCg00080 and AtCg00220 and AtCg00270 and AtCg00300 and AtCg00550 and AtCg00560 and AtCg00570 and AtCg00580 and AtCg00690 and AtCg00700 | -
photosystem II | 2 H2O, water [chloroplast] + 4 H+, proton [chloroplast] + 4 Photon [chloroplast] + 2 Plastoquinone-9 [chloroplast] + 0.00847227 prot_G00024 [chloroplast] + 0.00585607 prot_G00137 [chloroplast] + 0.00852701 prot_G00232 [chloroplast] + 0.0043989 prot_G00284 [chloroplast] + 0.00411388 prot_G00503 [chloroplast] + 0.00354605 prot_G00579 [chloroplast] + 0.00334461 prot_G00816 [chloroplast] + 0.00721216 prot_G01079 [chloroplast] + 0.0106338 prot_G01365 [chloroplast] + 0.0118793 prot_G01589 [chloroplast] + 0.0033811 prot_G01636 [chloroplast] + 0.0266649 prot_G01696 [chloroplast] + 0.0170967 prot_G01731 [chloroplast] + 0.0144323 prot_P56761 [chloroplast] + 0.00342562 prot_P56779 [chloroplast] + 0.00150243 prot_P56781 [chloroplast] + 0.0025454 prot_P56782 [chloroplast] + 0.00239724 prot_P56790 [chloroplast] + 0.00163125 prot_P60129 [chloroplast] + 0.00139477 prot_P61839 [chloroplast] + 0.00161446 prot_P62095 [chloroplast] + 0.00152104 prot_P62100 [chloroplast] + 0.00138054 prot_P62109 [chloroplast] + 0.00172321 prot_P62113 [chloroplast] => O2, oxygen [chloroplast] + 4 H+, proton [thylakoidLumen] + 2 Plastoquinol-9 [chloroplast] | several | 1.10.3.9 | ATTanz_1_CG10300 and ATTanz_1_CG10590 and ATTanz_1_CG11040 and ATTanz_1_CG11450 and ATTanz_1_1G15490 and ATTanz_1_1G42390 and ATTanz_1_1G59910 and ATTanz_1_1G70640 and ATTanz_1_2G14190 and ATTanz_1_2G29960 and ATTanz_1_3G30260 and ATTanz_1_4G28350 and ATTanz_1_5G66040 and AtCg00070 and AtCg00080 and AtCg00220 and AtCg00270 and AtCg00300 and AtCg00550 and AtCg00560 and AtCg00570 and AtCg00580 and AtCg00690 and AtCg00700 | -
photosystem II | 2 H2O, water [chloroplast] + 4 H+, proton [chloroplast] + 4 Photon [chloroplast] + 2 Plastoquinone-9 [chloroplast] + 0.00847227 prot_G00024 [chloroplast] + 0.00585607 prot_G00137 [chloroplast] + 0.00852701 prot_G00232 [chloroplast] + 0.0043989 prot_G00284 [chloroplast] + 0.00411388 prot_G00503 [chloroplast] + 0.00354605 prot_G00579 [chloroplast] + 0.0105973 prot_G00800 [chloroplast] + 0.00334461 prot_G00816 [chloroplast] + 0.00747528 prot_G01199 [chloroplast] + 0.0170967 prot_G01601 [chloroplast] + 0.0033811 prot_G01684 [chloroplast] + 0.0118793 prot_G01706 [chloroplast] + 0.014829 prot_G01779 [chloroplast] + 0.0144323 prot_P56761 [chloroplast] + 0.00342562 prot_P56779 [chloroplast] + 0.00150243 prot_P56781 [chloroplast] + 0.0025454 prot_P56782 [chloroplast] + 0.00239724 prot_P56790 [chloroplast] + 0.00163125 prot_P60129 [chloroplast] + 0.00139477 prot_P61839 [chloroplast] + 0.00161446 prot_P62095 [chloroplast] + 0.00152104 prot_P62100 [chloroplast] + 0.00138054 prot_P62109 [chloroplast] + 0.00172321 prot_P62113 [chloroplast] => O2, oxygen [chloroplast] + 4 H+, proton [thylakoidLumen] + 2 Plastoquinol-9 [chloroplast] | several | 1.10.3.9 | ATTanz_1_CG10190 and ATTanz_1_CG10430 and ATTanz_1_CG11030 and ATTanz_1_CG11570 and ATTanz_1_1G15490 and ATTanz_1_1G42390 and ATTanz_1_1G59910 and ATTanz_1_1G70640 and ATTanz_1_2G14190 and ATTanz_1_2G29960 and ATTanz_1_3G30260 and ATTanz_1_3G46540 and ATTanz_1_4G14150 and AtCg00070 and AtCg00080 and AtCg00220 and AtCg00270 and AtCg00300 and AtCg00550 and AtCg00560 and AtCg00570 and AtCg00580 and AtCg00690 and AtCg00700 | -
photosystem II | 2 H2O, water [chloroplast] + 4 H+, proton [chloroplast] + 4 Photon [chloroplast] + 2 Plastoquinone-9 [chloroplast] + 0.00847227 prot_G00024 [chloroplast] + 0.00585607 prot_G00137 [chloroplast] + 0.00852701 prot_G00232 [chloroplast] + 0.0043989 prot_G00284 [chloroplast] + 0.00411388 prot_G00503 [chloroplast] + 0.00354605 prot_G00579 [chloroplast] + 0.0105973 prot_G00800 [chloroplast] + 0.00334461 prot_G00816 [chloroplast] + 0.00747528 prot_G01199 [chloroplast] + 0.0118793 prot_G01575 [chloroplast] + 0.0266649 prot_G01619 [chloroplast] + 0.0033811 prot_G01664 [chloroplast] + 0.0167511 prot_G01767 [chloroplast] + 0.0144323 prot_P56761 [chloroplast] + 0.00342562 prot_P56779 [chloroplast] + 0.00150243 prot_P56781 [chloroplast] + 0.0025454 prot_P56782 [chloroplast] + 0.00239724 prot_P56790 [chloroplast] + 0.00163125 prot_P60129 [chloroplast] + 0.00139477 prot_P61839 [chloroplast] + 0.00161446 prot_P62095 [chloroplast] + 0.00152104 prot_P62100 [chloroplast] + 0.00138054 prot_P62109 [chloroplast] + 0.00172321 prot_P62113 [chloroplast] => O2, oxygen [chloroplast] + 4 H+, proton [thylakoidLumen] + 2 Plastoquinol-9 [chloroplast] | several | 1.10.3.9 | ATTanz_1_CG10110 and ATTanz_1_CG10500 and ATTanz_1_CG11260 and ATTanz_1_CG11350 and ATTanz_1_1G15490 and ATTanz_1_1G42390 and ATTanz_1_1G59910 and ATTanz_1_1G70640 and ATTanz_1_2G14190 and ATTanz_1_2G29960 and ATTanz_1_3G30260 and ATTanz_1_3G46540 and ATTanz_1_4G14150 and AtCg00070 and AtCg00080 and AtCg00220 and AtCg00270 and AtCg00300 and AtCg00550 and AtCg00560 and AtCg00570 and AtCg00580 and AtCg00690 and AtCg00700 | -
photosystem II | 2 H2O, water [chloroplast] + 4 H+, proton [chloroplast] + 4 Photon [chloroplast] + 2 Plastoquinone-9 [chloroplast] + 0.00847227 prot_G00024 [chloroplast] + 0.00585607 prot_G00137 [chloroplast] + 0.00852701 prot_G00232 [chloroplast] + 0.0043989 prot_G00284 [chloroplast] + 0.00411388 prot_G00503 [chloroplast] + 0.00354605 prot_G00579 [chloroplast] + 0.0105973 prot_G00800 [chloroplast] + 0.00334461 prot_G00816 [chloroplast] + 0.00747528 prot_G01199 [chloroplast] + 0.0118793 prot_G01575 [chloroplast] + 0.0266649 prot_G01619 [chloroplast] + 0.0170967 prot_G01673 [chloroplast] + 0.0033811 prot_G01765 [chloroplast] + 0.0144323 prot_P56761 [chloroplast] + 0.00342562 prot_P56779 [chloroplast] + 0.00150243 prot_P56781 [chloroplast] + 0.0025454 prot_P56782 [chloroplast] + 0.00239724 prot_P56790 [chloroplast] + 0.00163125 prot_P60129 [chloroplast] + 0.00139477 prot_P61839 [chloroplast] + 0.00161446 prot_P62095 [chloroplast] + 0.00152104 prot_P62100 [chloroplast] + 0.00138054 prot_P62109 [chloroplast] + 0.00172321 prot_P62113 [chloroplast] => O2, oxygen [chloroplast] + 4 H+, proton [thylakoidLumen] + 2 Plastoquinol-9 [chloroplast] | several | 1.10.3.9 | ATTanz_1_CG10110 and ATTanz_1_CG10500 and ATTanz_1_CG11250 and ATTanz_1_CG11360 and ATTanz_1_1G15490 and ATTanz_1_1G42390 and ATTanz_1_1G59910 and ATTanz_1_1G70640 and ATTanz_1_2G14190 and ATTanz_1_2G29960 and ATTanz_1_3G30260 and ATTanz_1_3G46540 and ATTanz_1_4G14150 and AtCg00070 and AtCg00080 and AtCg00220 and AtCg00270 and AtCg00300 and AtCg00550 and AtCg00560 and AtCg00570 and AtCg00580 and AtCg00690 and AtCg00700 | -
photosystem II | 2 H2O, water [chloroplast] + 4 H+, proton [chloroplast] + 4 Photon [chloroplast] + 2 Plastoquinone-9 [chloroplast] + 0.00847227 prot_G00024 [chloroplast] + 0.00585607 prot_G00137 [chloroplast] + 0.00852701 prot_G00232 [chloroplast] + 0.0043989 prot_G00284 [chloroplast] + 0.00411388 prot_G00503 [chloroplast] + 0.00354605 prot_G00579 [chloroplast] + 0.0105973 prot_G00800 [chloroplast] + 0.00334461 prot_G00816 [chloroplast] + 0.00747528 prot_G01199 [chloroplast] + 0.0118793 prot_G01575 [chloroplast] + 0.0266649 prot_G01619 [chloroplast] + 0.0170967 prot_G01731 [chloroplast] + 0.0033811 prot_G01740 [chloroplast] + 0.0144323 prot_P56761 [chloroplast] + 0.00342562 prot_P56779 [chloroplast] + 0.00150243 prot_P56781 [chloroplast] + 0.0025454 prot_P56782 [chloroplast] + 0.00239724 prot_P56790 [chloroplast] + 0.00163125 prot_P60129 [chloroplast] + 0.00139477 prot_P61839 [chloroplast] + 0.00161446 prot_P62095 [chloroplast] + 0.00152104 prot_P62100 [chloroplast] + 0.00138054 prot_P62109 [chloroplast] + 0.00172321 prot_P62113 [chloroplast] => O2, oxygen [chloroplast] + 4 H+, proton [thylakoidLumen] + 2 Plastoquinol-9 [chloroplast] | several | 1.10.3.9 | ATTanz_1_CG10110 and ATTanz_1_CG10500 and ATTanz_1_CG11160 and ATTanz_1_CG11450 and ATTanz_1_1G15490 and ATTanz_1_1G42390 and ATTanz_1_1G59910 and ATTanz_1_1G70640 and ATTanz_1_2G14190 and ATTanz_1_2G29960 and ATTanz_1_3G30260 and ATTanz_1_3G46540 and ATTanz_1_4G14150 and AtCg00070 and AtCg00080 and AtCg00220 and AtCg00270 and AtCg00300 and AtCg00550 and AtCg00560 and AtCg00570 and AtCg00580 and AtCg00690 and AtCg00700 | -

Subsystem: Lightreactions